AGORA2 Staphylococcus aureus subsp aureus IS 3, a genome-scale metabolic model of Staphylococcus aureus subsp aureus IS 3: subsystems with one or two reactions

Polycyclic aromatic hydrocarbon degradation
- 1-Hydroxy-2-naphthoate + 2 proton + Nicotinamide adenine dinucleotide - reduced + O2 -> 1,2-Naphthalenediol + Carbon dioxide + Water + Nicotinamide adenine dinucleotide in the cytosol. Salicylate hydroxylase (EC 1.14.13.1), encoded by IS3_RS07545.
- proton + Nicotinamide adenine dinucleotide - reduced + O2 + Salicylic acid, o-Hydroxybenzoic acid -> Catechol + Carbon dioxide + Water + Nicotinamide adenine dinucleotide in the cytosol. salicylate,NADH:oxygen oxidoreductase (1-hydroxylating, decarboxylating) (EC 1.14.13.1), encoded by IS3_RS07545.

Benzoate degradation
- 2-Hydroxymuconate <-> 4-Oxalocrotonate in the cytosol. 4-oxalocrotonate tautomerase (EC 5.3.2.6), encoded by IS3_RS05430.

Aminobenzoate degradation
- 4-nitrophenyl phosphate(2-) + Water -> proton + hydrogenphosphate + 4-Hydroxynitrobenzene, p-Nitrophenol in the cytosol. 4-Nitrophenyl phosphate phosphohydrolase (EC 3.1.3.1, 3.1.3.2, 3.1.3.41), encoded by IS3_RS04875.
- Benzamide + Water -> benzoate + Ammonium in the cytosol. Acylamide aminohydrolase (EC 3.5.1.4), encoded by IS3_RS11830.

Methane metabolism
- formaldehyde + D-ribulose 5-phosphate(2-) <-> D-arabino-6-Phospho-hex-3-ulose in the cytosol. D-arabino-3-Hexulose 6-phosphate formaldehyde-lyase (EC 4.1.2.43), encoded by IS3_RS12010.
- D-arabino-6-Phospho-hex-3-ulose <-> D-Fructose 6-phosphate in the cytosol. 6-phospho-3-hexuloisomerase (EC 5.3.1.27), encoded by IS3_RS12015.

Oxidative phosphorylation
- 4 proton [cytosol] + 0.5 O2 [cytosol] + Ubiquinol-8 [cytosol] -> Water [cytosol] + 4 proton [extracellular space] + Ubiquinone-8 [cytosol]. Cytochrome Cbb3 oxidase (Ubiquinol) (EC 1.10.3.10), encoded by 904775.3.1921_12.peg or 904775.3.1922_11.peg or 904775.3.1923_9.peg or 904775.3.1924_10.peg.
- Water + Diphosphate -> proton + 2 hydrogenphosphate in the cytosol. Inorganic Diphosphatase (EC 3.6.1.1), encoded by IS3_RS16580.

tRNA Charging
- L-Glutamyl-tRNA(Glu) + proton + Nicotinamide adenine dinucleotide phosphate - reduced -> L-Glutamate 1-semialdehyde + Nicotinamide adenine dinucleotide phosphate + tRNA (Glu) in the cytosol. glutamyl-tRNA reductase (EC 1.2.1.70), encoded by IS3_RS08235.
- ATP + L-glutamate + tRNA (Glu) -> AMP + L-Glutamyl-tRNA(Glu) + Diphosphate in the cytosol. Glutamyl-tRNA synthetase (EC 6.1.1.17), encoded by IS3_RS13385.

Miscellaneous
- Carbon dioxide + Water <-> proton + Bicarbonate in the cytosol. Carboxylic Acid Dissociation (EC 4.2.1.1), no gene assigned.

Selenoamino acid metabolism
- Water + selenomethionine <-> 2-Oxobutanoate + Methaneselenol + Ammonium in the cytosol. Cystathionine Gamma-Lyase (EC 4.4.1.1), encoded by 904775.3.1258.peg.

Biosynthesis of siderophore group nonribosomal peptides
- Water + Isochorismate -> 2,3-Dihydro-2,3-dihydroxybenzoate + Pyruvate in the cytosol. isochorismatase (EC 3.3.2.1), encoded by IS3_RS03710.

Nitrogen metabolism
- Nicotinamide adenine dinucleotide - reduced + 2 Nitric oxide + 2 O2 -> proton + Nicotinamide adenine dinucleotide + 2 Nitrate in the cytosol. nitric oxide dioxygenase (EC 1.14.12.17), encoded by 904775.3.1453_88.peg.
- Nicotinamide adenine dinucleotide phosphate - reduced + 2 Nitric oxide + 2 O2 -> proton + Nicotinamide adenine dinucleotide phosphate + 2 Nitrate in the cytosol. nitric oxide dioxygenase (EC 1.14.12.17), encoded by 904775.3.1453_88.peg.

Lipoate metabolism
- ATP + Lipoate <-> lipoyl-AMP(1-) + Diphosphate in the cytosol. RE1944 (EC 2.3.1.65), encoded by IS3_RS11035 or IS3_RS14175.

Sulfur metabolism
- 5 proton + 3 Nicotinamide adenine dinucleotide phosphate - reduced + Sulfite -> 3 Water + Hydrogen sulfide + 3 Nicotinamide adenine dinucleotide phosphate in the cytosol. sulfite reductase (NADPH2) (EC 1.8.1.2), encoded by 904775.3.226_15.peg.
- proton + Nicotinamide adenine dinucleotide phosphate - reduced + Oxidized thioredoxin <-> Nicotinamide adenine dinucleotide phosphate + Reduced thioredoxin in the cytosol. Thioredoxin reductase (EC 1.8.1.9), encoded by IS3_RS12670 or IS3_RS17055 or IS3_RS07895.

Others
- Water + Peptide-L-methionine + Oxidized thioredoxin <-> Peptide-L-methionine (R)-S-oxide + Reduced thioredoxin in the cytosol. Peptide-methionine thioredoxin-disulfide S-oxidoreductase, encoded by IS3_RS05110.